homocysteine and cysteine interconversion in Serinicoccus marinus
Subsystem of Serinicoccus-marinus (paromita98/RECONSTRUCTION-OF-GENOME-SCALE-METABOLIC-MODEL), a genome-scale metabolic model of Serinicoccus marinus. It holds 20 reactions and 4 genes.

1. L-Cystine L-Cysteine-lyase (deaminating) (rxn01735_c0), EC 4.4.1.1, 4.2.1.15
   H2O + L-Cystine <-> Pyruvate + NH3 + Thiocysteine  (cytosol)
   Genes: NZ_CP043808_1_2848723_2850042 or NZ_CP043808_1_2942709_2941543 or NZ_CP043808_1_397214_396249

2. Selenomethionine methanethiol-lyase (deaminating) (rxn03263_c0), EC 4.4.1.11
   H2O + Selenomethionine <-> NH3 + 2-Oxobutyrate + Methaneselenol  (cytosol)
   Genes: NZ_CP043808_1_2848759_2850048 or NZ_CP043808_1_2942709_2941543 or NZ_CP043808_1_397214_396249

3. Selenocystathionine Lysteine-lyase (deaminating) (rxn03374_c0), EC 4.4.1.1, 4.2.1.15
   H2O + Selenocystathionine <-> NH3 + 2-Oxobutyrate + Selenocysteine  (cytosol)
   Genes: NZ_CP043808_1_2848723_2850042 or NZ_CP043808_1_2942709_2941543 or NZ_CP043808_1_397214_396249

4. O-Acetylhomoserine succinate-lyase (adding cysteine) (rxn03382_c0), EC 2.5.1.48
   Selenocysteine + O-Acetylhomoserine <-> H+ + Acetate + Selenocystathionine  (cytosol)

5. O-Acetyl-L-homoserine succinate-lyase (adding cysteine) (rxn02302_c0), EC 2.5.1.48
   O-Acetyl-L-homoserine + L-Cysteine <-> H+ + Acetate + Cystathionine  (cytosol)

6. L-cystathionine cysteine-lyase (deaminating; 2-oxobutanoate-forming) (rxn00742_c0), EC 4.4.1.1, 4.2.1.15
   H2O + Cystathionine -> NH3 + 2-Oxobutyrate + L-Cysteine  (cytosol)
   Genes: NZ_CP043808_1_2848723_2850042 or NZ_CP043808_1_2942709_2941543 or NZ_CP043808_1_397214_396249

7. L-Cysteine hydrogen-sulfide-lyase (deaminating; pyruvate-forming) (rxn00566_c0), EC 4.4.1.1, 4.2.1.15
   H2O + L-Cysteine -> H+ + Pyruvate + NH3 + H2S  (cytosol)
   Genes: NZ_CP043808_1_2848723_2850042 or NZ_CP043808_1_2942709_2941543 or NZ_CP043808_1_397214_396249

8. O4-succinyl-L-homoserine:hydrogen sulfide S-(3-amino-3-carboxypropyl)transferase (rxn05957_c0), EC 2.5.1.48
   H2S + O-Succinyl-L-homoserine <-> Succinate + Homocysteine  (cytosol)

9. O-Succinyl-L-homoserine succinate-lyase (adding cysteine) (rxn01816_c0), EC 2.5.1.48
   H+ + Succinate + Cystathionine <-> L-Cysteine + O-Succinyl-L-homoserine  (cytosol)

10. O-Succinyl-L-homoserine succinate-lyase (adding cysteine) (rxn15395_c0), EC 2.5.1.48
   L-Cysteine + O-Succinyl-L-homoserine <-> H+ + Succinate + (2R)-2-azaniumyl-4-{[(2R)-2-azaniumyl-2-carboxylatoethyl]sulfanyl}butanoate  (cytosol)

11. O4-succinyl-L-homoserine:L-selenocysteine Se-(3-amino-3-carboxypropyl)transferase (rxn03383_c0), EC 2.5.1.48
   Selenocysteine + O-Succinylhomoserine <-> H+ + Succinate + Selenocystathionine  (cytosol)

12. Selenocystathionine L-homocysteine-lyase (deaminating) (rxn03379_c0), EC 4.4.1.13, 4.4.1.6, 4.4.1.8
   H2O + Selenocystathionine -> Pyruvate + NH3 + Selenohomocysteine  (cytosol)

13. O-phosphorylhomoserine:selenocysteine Se-(3-amino-3-carboxypropyl)transferase (rxn06820_c0), EC 2.5.1.48
   Selenocysteine + O-Phosphorylhomoserine <-> Phosphate + H+ + Selenocystathionine  (cytosol)

14. L-cystathionine L-homocysteine-lyase (deaminating; pyruvate-forming) (rxn15166_c0), EC 4.4.1.13, 4.4.1.6, 4.4.1.8
   H2O + (2R)-2-azaniumyl-4-{[(2R)-2-azaniumyl-2-carboxylatoethyl]sulfanyl}butanoate -> Pyruvate + NH3 + Homocysteine  (cytosol)

15. O-succinylhomoserine lyase (methanethiol) (rxn09948_c0), EC 2.5.1.48
   MTTL + O-Succinyl-L-homoserine -> H+ + L-Methionine + Succinate  (cytosol)

16. Cystathionine L-homocysteine-lyase (deaminating) (rxn00950_c0), EC 4.4.1.13, 4.4.1.6, 4.4.1.8
   H2O + Cystathionine -> Pyruvate + NH3 + Homocysteine  (cytosol)

17. O-phosphorylhomoserine:selenocysteine Se-(3-amino-3-carboxypropyl)transferase (rxn15500_c0), EC 2.5.1.48
   O-Phospho-L-homoserine + Selenocysteine -> Phosphate + Selenocystathionine  (cytosol)

18. S-Alkyl-L-cysteine alkylthiol-lyase (deaminating) (rxn06282_c0), EC 4.4.1.13, 4.4.1.6, 4.4.1.8
   H2O + H+ + S-Alkyl-L-cysteine -> Pyruvate + NH3 + Alkyl thiol  (cytosol)

19. RS-CH2-CH(NH3+)COO- thiol-lyase (deaminating) (rxn06404_c0), EC 4.4.1.13, 4.4.1.6, 4.4.1.8
   H2O + H+ + S-Aryl-L-cysteine -> Pyruvate + NH3 + RSH  (cytosol)

20. 2-Aminobut-2-enoate aminohydrolase (spontaneous) (rxn14167_c0), EC 4.4.1.2
   H2O + 2-Aminobut-2-enoate -> NH3 + 2-Oxobutyrate  (cytosol)
   Genes: NZ_CP043808_1_2848759_2850048 or NZ_CP043808_1_2942709_2941543 or NZ_CP043808_1_397214_396249